Amino sugar and nucleotide sugar metabolism in Calditerrivibrio nitroreducens (strain DSM 19672 / NBRC 101217 / Yu37-1)
Subsystem of Path2Models BMID000000140866, a genome-scale metabolic model of Calditerrivibrio nitroreducens (strain DSM 19672 / NBRC 101217 / Yu37-1). It holds 37 reactions and 55 genes.
The model assigns no subsystems; reactions are grouped by the KEGG pathway of their KEGG reaction, so a group may be only a fragment of its pathway. Arrows are two-way because the pipeline did not curate directions.

1. GDP-L-fucose:NADP+ 4-oxidoreductase (3,5-epimerizing) (MNXR2597_i), EC 1.1.1.271
   H(+) + GDP-4-dehydro-6-deoxy-alpha-D-mannose(2-) + NADPH ⇌ GDP-beta-L-fucose(2-) + NADP(+)  (intracellular)
   Genes: Calni_1166 or Calni_1962 or MetaCyc_GHD1_1188_MONOMER

2. UDP-N-acetylmuramate:NADP+ oxidoreductase (MNXR55988_i), EC 1.1.1.158
   H(+) + UDP-N-acetyl-3-O-(1-carboxylatovinyl)-alpha-D-glucosamine + NADPH ⇌ NADP(+) + UDP-N-acetyl-alpha-D-muramate  (intracellular)
   Genes: Calni_0129 or MetaCyc_GHD1_129_MONOMER

3. UDP-N-acetylmuramate:NADP+ oxidoreductase (MNXR56251_i), EC 1.1.1.158
   H(+) + NADH(2-) + UDP-N-acetyl-3-O-(1-carboxylatovinyl)-alpha-D-glucosamine ⇌ UDP-N-acetyl-alpha-D-muramate + NAD(+)  (intracellular)
   Genes: Calni_0129

4. UDP-glucose:NAD+ 6-oxidoreductase (MNXR24865_i), EC 1.1.1.22
   H2O + UDP-D-glucose(2-) + 2 NAD(+) ⇌ 3 H(+) + 2 NADH(2-) + UDP-alpha-D-glucuronate(3-)  (intracellular)
   Genes: Calni_2007 or MetaCyc_GHD1_2055_MONOMER

5. R06894 (MNXR60312_i), EC 1.1.1.-
   H2O + 2 NAD(+) + UDP-N-acetyl-alpha-D-galactosamine ⇌ 2 H(+) + H(+) + 2 NADH(2-) + UDP-N-2-acetamido-2-deoxy-alpha-D-glucuronate  (intracellular)
   Genes: Calni_0837

6. UDP-N-acetyl-2-amino-2-deoxy-alpha-D-glucuronate:NAD+ 3-oxidoreductase (MNXR61390_i), EC 1.1.1.-, 1.1.1.335
   H(+) + NADH(2-) + UDP-2-acetamido-2-deoxy-alpha-D-ribo-hex-3-uluronate ⇌ UDP-N-2-acetamido-2-deoxy-alpha-D-glucuronate + NAD(+)  (intracellular)
   Genes: Calni_1806

7. GDP-mannose 4,6-hydro-lyase (GDP-4-dehydro-6-deoxy-D-mannose-forming) (MNXR2783_i), EC 4.2.1.47
   H2O + GDP-4-dehydro-6-deoxy-alpha-D-mannose(2-) ⇌ GDP-alpha-D-mannose  (intracellular)
   Genes: Calni_1168 or Calni_1961 or MetaCyc_GHD1_1190_MONOMER or MetaCyc_GHD1_2009_MONOMER

8. GTP:alpha-D-mannose-1-phosphate guanylyltransferase (MNXR3412_i), EC 2.7.7.13
   H(+) + GTP + alpha-D-mannose 1-phosphate(2-) ⇌ diphosphate(3-) + GDP-alpha-D-mannose  (intracellular)
   Genes: Calni_0991 or Calni_1184 or MetaCyc_GHD1_1206_MONOMER

9. GDP:D-mannose-1-phosphate guanylyltransferase (MNXR55693_i), EC 2.7.7.22
   H(+) + GDP-alpha-D-mannose + phosphate ⇌ H(+) + GDP(2-) + alpha-D-mannose 1-phosphate(2-)  (intracellular)
   Genes: Calni_0991 or Calni_1184

10. D-mannose 6-phosphate 1,6-phosphomutase (MNXR4351_i), EC 5.4.2.8
   alpha-D-mannose 1-phosphate(2-) ⇌ D-mannopyranose 6-phosphate(2-)  (intracellular)
   Genes: Calni_0991 or Calni_1381

11. Protein-N(pai)-phosphohistidine:sugar N(pai)-phosphotransferase (MNXR15097_i), EC 2.7.1.69
   2 H(+) + D-mannopyranose 6-phosphate(2-) + Protein histidine ⇌ D-mannopyranose + Protein N(pi)-phospho-L-histidine  (intracellular)
   Genes: Calni_1422 or Calni_1423 or Calni_1424 or Calni_1425

12. ATP:D-mannose 6-phosphotransferase (MNXR2949_i), EC 2.7.1.1, 2.7.1.7
   H(+) + D-mannopyranose 6-phosphate(2-) + ADP ⇌ D-mannopyranose + ATP  (intracellular)
   Genes: Calni_1422 or Calni_1423 or Calni_1424 or Calni_1425

13. UTP:alpha-D-glucose-1-phosphate uridylyltransferase (MNXR37123_i), EC 2.7.7.9
   H(+) + diphosphate(3-) + UDP-D-glucose(2-) ⇌ H(+) + UTP (3-) + alpha-D-glucose 1-phosphate(2-)  (intracellular)
   Genes: Calni_1635 or MetaCyc_GHD1_1674_MONOMER

14. alpha-D-Glucose 1-phosphate 1,6-phosphomutase (MNXR34277_i), EC 5.4.2.10, 5.4.2.2, 5.4.2.5, 5.4.2.6, 5.4.2.8
   alpha-D-glucose 6-phosphate(2-) ⇌ alpha-D-glucose 1-phosphate(2-)  (intracellular)
   Genes: Calni_1381 or Calni_1989 or MetaCyc_GHD1_1414_MONOMER or MetaCyc_GHD1_2037_MONOMER

15. UDP-glucose:alpha-D-galactose-1-phosphate uridylyltransferase (MNXR56013_i), EC 2.7.7.12
   alpha-D-galactose 1-phosphate(2-) + UDP-D-glucose(2-) ⇌ alpha-D-glucose 1-phosphate(2-) + UDP-alpha-D-galactose  (intracellular)
   Genes: Calni_1643 or MetaCyc_GHD1_1682_MONOMER

16. CTP:alpha-D-glucose-1-phosphate cytidylyltransferase (MNXR33817_i), EC 2.7.7.33
   H(+) + diphosphate(3-) + CDP-D-glucose(2-) ⇌ H(+) + CTP(3-) + alpha-D-glucose 1-phosphate(2-)  (intracellular)
   Genes: Calni_1164 or MetaCyc_GHD1_1186_MONOMER

17. CTP:pseudaminate cytidylyltransferase (MNXR19045_i), EC 2.7.7.81, 2.7.7.-
   H(+) + diphosphate(3-) + CMP-pseudaminate ⇌ pseudaminate + CTP(3-)  (intracellular)

18. phosphoenolpyruvate:2,4-bis(acetylamino)-2,4,6-trideoxy-beta-L-altropyranose transferase (phosphate-hydrolysing, 2,7-acetylamino-transfering, 2-carboxy-2-oxoethyl-forming) (MNXR19043_i), EC 2.5.1.97
   H2O + 2,4-diacetamido-2,4,6-trideoxy-beta-L-altrose + phosphoenolpyruvate ⇌ pseudaminate + phosphate  (intracellular)
   Genes: Calni_0723 or MetaCyc_GHD1_736_MONOMER

19. UDP-glucose 4-epimerase (MNXR55998_i), EC 5.1.3.2
   UDP-D-glucose(2-) ⇌ UDP-alpha-D-galactose  (intracellular)
   Genes: Calni_0166 or MetaCyc_GHD1_167_MONOMER

20. UTP:alpha-D-galactose-1-phosphate uridylyltransferase (MNXR55540_i), EC 2.7.7.10
   H(+) + diphosphate(3-) + UDP-alpha-D-galactose ⇌ H(+) + UTP (3-) + alpha-D-galactose 1-phosphate(2-)  (intracellular)
   Genes: Calni_1643

21. UTP:N-acetyl-alpha-D-glucosamine-1-phosphate uridylyltransferase (MNXR5200_i), EC 2.7.7.23
   H(+) + diphosphate(3-) + UDP-N-acetyl-alpha-D-glucosamine(2-) ⇌ H(+) + UTP (3-) + N-acetyl-alpha-D-glucosamine 1-phosphate(2-)  (intracellular)
   Genes: Calni_0409 or MetaCyc_GHD1_418_MONOMER

22. Acetyl-CoA:D-glucosamine-1-phosphate N-acetyltransferase (MNXR2417_i), EC 2.3.1.157
   H(+) + CoA + N-acetyl-alpha-D-glucosamine 1-phosphate(2-) ⇌ acetyl-CoA(4-) + alpha-D-glucosamine 1-phosphate(1-)  (intracellular)
   Genes: Calni_0409 or MetaCyc_GHD1_418_MONOMER

23. acetyl-CoA:UDP-4-amino-4,6-dideoxy-N-acetyl-beta-L-altrosamine 4-N-acetyltransferase (MNXR61241_i), EC 2.3.1.202
   H(+) + CoA + UDP-2,4-diacetamido-2,4,6-trideoxy-beta-L-altrose ⇌ acetyl-CoA(4-) + UDP-4-amino-4,6-dideoxy-N-acetyl-beta-L-altrosamine  (intracellular)
   Genes: Calni_0722 or MetaCyc_GHD1_735_MONOMER

24. UDP-4-amino-4,6-dideoxy-N-acetyl-beta-L-altrosamine:2-oxoglutarate aminotransferase (MNXR61237_i), EC 2.6.1.92
   2-oxoglutarate + UDP-4-amino-4,6-dideoxy-N-acetyl-beta-L-altrosamine ⇌ UDP-2-acetamido-2,6-dideoxy-beta-L-arabino-hex-4-ulose + L-glutamate  (intracellular)
   Genes: MetaCyc_GHD1_723_MONOMER

25. UDP-N-acetylglucosamine hydro-lyase (inverting; UDP-2-acetamido-2,6-dideoxy-beta-L-arabino-hexos-4-ulose-forming) (MNXR13250_i), EC 4.2.1.115
   UDP-N-acetyl-alpha-D-glucosamine(2-) ⇌ UDP-2-acetamido-2,6-dideoxy-beta-L-arabino-hex-4-ulose + H2O  (intracellular)
   Genes: MetaCyc_GHD1_722_MONOMER

26. L-glutamine:D-fructose-6-phosphate isomerase (deaminating) (MNXR37162_i), EC 2.6.1.16
   L-glutamine zwitterion + beta-D-fructofuranose 6-phosphate(2-) ⇌ 2-ammonio-2-deoxy-D-glucopyranose 6-phosphate(1-) + L-glutamate  (intracellular)
   Genes: Calni_0410 or MetaCyc_GHD1_419_MONOMER

27. D-Glucosamine 1-phosphate 1,6-phosphomutase (MNXR4183_i), EC 5.4.2.10, 5.4.2.2
   alpha-D-glucosamine 1-phosphate(1-) ⇌ 2-ammonio-2-deoxy-D-glucopyranose 6-phosphate(1-)  (intracellular)
   Genes: Calni_1441 or MetaCyc_GHD1_1475_MONOMER

28. D-glucosamine-6-phosphate aminohydrolase (ketol isomerizing) (MNXR37125_i), EC 3.5.99.6
   H2O + 2-ammonio-2-deoxy-D-glucopyranose 6-phosphate(1-) ⇌ NH4(+) + beta-D-fructofuranose 6-phosphate(2-)  (intracellular)
   Genes: Calni_0410

29. alpha-D-Glucose 6-phosphate ketol-isomerase (MNXR35757_i), EC 5.3.1.9
   beta-D-fructofuranose 6-phosphate(2-) ⇌ alpha-D-glucose 6-phosphate(2-)  (intracellular)
   Genes: Calni_1448 or MetaCyc_GHD1_1482_MONOMER

30. ATP:alpha-D-glucose 6-phosphotransferase (MNXR14890_i), EC 2.7.1.1, 2.7.1.2
   H(+) + alpha-D-glucose 6-phosphate(2-) + ADP ⇌ ATP + alpha-D-glucose  (intracellular)
   Genes: Calni_1083

31. Polyphosphate:D-glucose 6-phosphotransferase (MNXR14977_i), EC 2.7.1.63
   an oligophosphate + alpha-D-glucose ⇌ an oligophosphate + alpha-D-glucose 6-phosphate(2-)  (intracellular)
   Genes: Calni_1083

32. UDP-N-acetyl-D-glucosamine 2-epimerase (MNXR55977_i), EC 3.2.1.-, 3.2.1.183, 5.1.3.14
   H2O + UDP-N-acetyl-alpha-D-glucosamine(2-) ⇌ H(+) + UDP + N-acetyl-alpha-D-mannosamine  (intracellular)
   Genes: Calni_1178

33. UDP-N-acetyl-D-glucosamine 2-epimerase (MNXR55976_i), EC 5.1.3.14
   UDP-N-acetyl-alpha-D-glucosamine(2-) ⇌ UDP-N-acetyl-alpha-D-mannosamine  (intracellular)
   Genes: Calni_1178 or MetaCyc_GHD1_1200_MONOMER or MetaCyc_GHD1_1846_MONOMER

34. Phosphoenolpyruvate:UDP-N-acetyl-D-glucosamine 1-carboxyvinyl-transferase (MNXR55980_i), EC 2.5.1.7
   UDP-N-acetyl-alpha-D-glucosamine(2-) + phosphoenolpyruvate ⇌ UDP-N-acetyl-3-O-(1-carboxylatovinyl)-alpha-D-glucosamine + phosphate  (intracellular)
   Genes: Calni_0298 or MetaCyc_GHD1_302_MONOMER

35. CDPglucose 4,6-hydro-lyase (MNXR15051_i), EC 4.2.1.45
   CDP-4-dehydro-6-deoxy-D-glucose(2-) + H2O ⇌ CDP-D-glucose(2-)  (intracellular)
   Genes: Calni_1163 or MetaCyc_GHD1_1185_MONOMER

36. 2,3-diacetamido-2,3-dideoxy-alpha-D-glucuronate 2-epimerase (MNXR18951_i), EC 5.1.3.23
   UDP-2,3-diacetamido-2,3-dideoxy-alpha-D-glucuronate ⇌ UDP-2,3-diacetamido-2,3-dideoxy-alpha-D-mannuronate  (intracellular)
   Genes: Calni_1804

37. UDP-2,4-bis(acetamido)-2,4,6-trideoxy-beta-L-altropyranose hydrolase (MNXR61238_i), EC 3.6.1.57
   H2O + UDP-2,4-diacetamido-2,4,6-trideoxy-beta-L-altrose ⇌ H(+) + UDP + 2,4-diacetamido-2,4,6-trideoxy-beta-L-altrose  (intracellular)

Genes: Calni_1448, MetaCyc_GHD1_1482_MONOMER, Calni_1381, Calni_1989, MetaCyc_GHD1_1414_MONOMER, MetaCyc_GHD1_2037_MONOMER, Calni_1083, Calni_1635, MetaCyc_GHD1_1674_MONOMER, Calni_2007, MetaCyc_GHD1_2055_MONOMER, Calni_1422, Calni_1423, Calni_1424, Calni_1425, Calni_0991, Calni_1166, Calni_1962, MetaCyc_GHD1_1188_MONOMER, Calni_1168, Calni_1961, MetaCyc_GHD1_1190_MONOMER, MetaCyc_GHD1_2009_MONOMER, Calni_1184, MetaCyc_GHD1_1206_MONOMER, Calni_0166, MetaCyc_GHD1_167_MONOMER, Calni_1643, MetaCyc_GHD1_1682_MONOMER, Calni_0410, MetaCyc_GHD1_419_MONOMER, Calni_1164, MetaCyc_GHD1_1186_MONOMER, Calni_0409, MetaCyc_GHD1_418_MONOMER, Calni_1178, Calni_1441, MetaCyc_GHD1_1475_MONOMER, MetaCyc_GHD1_1200_MONOMER, MetaCyc_GHD1_1846_MONOMER, Calni_0298, MetaCyc_GHD1_302_MONOMER, Calni_0129, MetaCyc_GHD1_129_MONOMER, Calni_1163, MetaCyc_GHD1_1185_MONOMER, Calni_0837, Calni_0722, MetaCyc_GHD1_735_MONOMER, Calni_0723, MetaCyc_GHD1_736_MONOMER, Calni_1806, Calni_1804, MetaCyc_GHD1_722_MONOMER, MetaCyc_GHD1_723_MONOMER